Tryptophan metabolism in an organism or community that the file does not name
Subsystem of BIN_10_SEED_model (joshamilton/Hamilton_acI_2017), a genome-scale metabolic model of an organism or community that the file does not name. It holds 3 reactions and 3 genes.
The model file names no subsystems; reactions are grouped by the subsystem or pathway that their identifiers have in BiGG, VMH, KEGG or MetaCyc, so a group may be only a fragment of its pathway.

reaction | equation | compartment | EC | gene rule | PMID
rxn00484_c0: L-Tryptophan decarboxy-lyase | L-Tryptophan + H+ → Tryptamine + CO2 | cytosol_0 | 4.1.1.28 | BIN_10_CDS_1812 | -
rxn01930_c0: 3-Hydroxy-L-kynurenine hydrolase | H2O + 3-Hydroxy-L-kynurenine → H+ + 3-Hydroxyanthranilate + L-Alanine | cytosol_0 | 3.7.1.3 | BIN_10_CDS_1252 | -
rxn00478_c0: L-tryptophan:oxygen 2,3-oxidoreductase (decyclizing) | L-Tryptophan + O2 → N-Formylkynurenine | cytosol_0 | 1.13.11.11 | BIN_10_CDS_1253 | -